Pathway: Folate biosynthesis - Bifidobacterium breve 12L
KEGG pathway bbre00790
Organism: Bifidobacterium breve 12L (Prokaryotes > Bacteria > Actinomycetota > Bifidobacterium)
Genes are placed on KEGG's reference pathway by orthology. The organism may not use every step.
Class: Metabolism > Metabolism of cofactors and vitamins

Tetrahydrofolate biosynthesis, GTP => THF (module M00126, partly present)
(1) GTP => Formamidopyrimidine nucleoside triphosphate. GTP + H2O <=> Formamidopyrimidine nucleoside triphosphate (R00428, EC 3.5.4.16). Catalysed by GTP cyclohydrolase IA: folE (B12L_1419).
(2) Formamidopyrimidine nucleoside triphosphate => 2,5-Diaminopyrimidine nucleoside triphosphate. Formamidopyrimidine nucleoside triphosphate + H2O <=> 2,5-Diaminopyrimidine nucleoside triphosphate + Formate (R05046, EC 3.5.4.16). Catalysed by GTP cyclohydrolase IA: folE.
(3) 2,5-Diaminopyrimidine nucleoside triphosphate <=> 2,5-Diamino-6-(5'-triphosphoryl-3',4'-trihydroxy-2'-oxopentyl)-amino-4-oxopyrimidine (R05048, EC 3.5.4.16). Catalysed by GTP cyclohydrolase IA: folE.
(4) 2,5-Diamino-6-(5'-triphosphoryl-3',4'-trihydroxy-2'-oxopentyl)-amino-4-oxopyrimidine => 7,8-Dihydroneopterin 3'-triphosphate. 7,8-Dihydroneopterin 3'-triphosphate + H2O <=> 2,5-Diamino-6-(5'-triphosphoryl-3',4'-trihydroxy-2'-oxopentyl)-amino-4-oxopyrimidine (R04639, EC 3.5.4.16). Catalysed by GTP cyclohydrolase IA: folE.
(5) 7,8-Dihydroneopterin 3'-triphosphate => Dihydroneopterin phosphate. Reaction R04638. No gene is listed for this step.
(6) Dihydroneopterin phosphate => 7,8-Dihydroneopterin. Reaction R04621. No gene is listed for this step.
(7) 7,8-Dihydroneopterin => 6-(Hydroxymethyl)-7,8-dihydropterin. 7,8-Dihydroneopterin <=> Glycolaldehyde + 6-(Hydroxymethyl)-7,8-dihydropterin (R03504, EC 4.1.2.25). Catalysed by dihydroneopterin aldolase / 2-amino-4-hydroxy-6-hydroxymethyldihydropteridine diphosphokinase: B12L_1417.
(8) 6-(Hydroxymethyl)-7,8-dihydropterin => 6-Hydroxymethyl-7,8-dihydropterin diphosphate. ATP + 6-(Hydroxymethyl)-7,8-dihydropterin <=> AMP + 6-Hydroxymethyl-7,8-dihydropterin diphosphate (R03503, EC 2.7.6.3). Catalysed by dihydroneopterin aldolase / 2-amino-4-hydroxy-6-hydroxymethyldihydropteridine diphosphokinase: B12L_1417.
(9) From the product of step 7: 6-(Hydroxymethyl)-7,8-dihydropterin => Dihydropteroate. 6-(Hydroxymethyl)-7,8-dihydropterin + 4-Aminobenzoate <=> Dihydropteroate + H2O (R03066, EC 2.5.1.15). Catalysed by dihydropteroate synthase: folP (B12L_1418).
(10) From the product of step 8: 6-Hydroxymethyl-7,8-dihydropterin diphosphate => Dihydropteroate. 6-Hydroxymethyl-7,8-dihydropterin diphosphate + 4-Aminobenzoate <=> Diphosphate + Dihydropteroate (R03067, EC 2.5.1.15). Catalysed by dihydropteroate synthase: folP.
(11) Dihydropteroate => Dihydrofolate. ATP + Dihydropteroate + L-Glutamate <=> ADP + Orthophosphate + Dihydrofolate (R02237, EC 6.3.2.12, 6.3.2.17). Catalysed by dihydrofolate synthase / folylpolyglutamate synthase: B12L_1190.
(12) Dihydrofolate <=> Tetrahydrofolate. Tetrahydrofolate + NAD+ <=> Dihydrofolate + NADH + H+ (R00936, EC 1.5.1.3). Catalysed by dihydrofolate reductase: B12L_1491. Alternatively: Tetrahydrofolate + NADP+ <=> Dihydrofolate + NADPH + H+ (R00939, EC 1.5.1.3). Catalysed by dihydrofolate reductase: B12L_1491.

Further reactions
- Dihydrofolate <=> Folate. Dihydrofolate + NAD+ <=> Folate + NADH + H+ (R02235, EC 1.5.1.3). Catalysed by dihydrofolate reductase: B12L_1491.
- Folate => Tetrahydrofolate. Tetrahydrofolate + 2 NAD+ <=> Folate + 2 NADH + 2 H+ (R00937, EC 1.5.1.3). Catalysed by dihydrofolate reductase: B12L_1491.
- Tetrahydrofolate <=> THF-L-glutamate. ATP + Tetrahydrofolate + L-Glutamate <=> ADP + Orthophosphate + THF-L-glutamate (R00942, EC 6.3.2.17). Catalysed by dihydrofolate synthase / folylpolyglutamate synthase: B12L_1190.
- Folate => Tetrahydrofolate. Tetrahydrofolate + 2 NADP+ <=> Folate + 2 NADPH + 2 H+ (R00940, EC 1.5.1.3). Catalysed by dihydrofolate reductase: B12L_1491.
- Dihydrofolate <=> Folate. Dihydrofolate + NADP+ <=> Folate + NADPH + H+ (R02236, EC 1.5.1.3). Catalysed by dihydrofolate reductase: B12L_1491.
- 7,8-Dihydrobiopterin => Tetrahydrobiopterin. Tetrahydrobiopterin + NADP+ <=> 7,8-Dihydrobiopterin + NADPH + H+ (R11765, EC 1.5.1.3). Catalysed by dihydrofolate reductase: B12L_1491.
- Chorismate => 4-Amino-4-deoxychorismate. Chorismate + L-Glutamine <=> 4-Amino-4-deoxychorismate + L-Glutamate (R01716, EC 2.6.1.85). Catalysed by para-aminobenzoate synthetase component II: B12L_0059.
- THF-polyglutamate <=> THF-polyglutamate. ATP + THF-polyglutamate(n) + L-Glutamate <=> ADP + Orthophosphate + THF-polyglutamate(n+1) (R04241, EC 6.3.2.17). Catalysed by dihydrofolate synthase / folylpolyglutamate synthase: B12L_1190.

Compounds on the reference map, across all species
GTP; Tetrahydrofolate; 5-Phospho-alpha-D-ribose 1-diphosphate; 4-Hydroxybenzoate; Chorismate; Glycolaldehyde; Dihydrobiopterin; Tetrahydrobiopterin; Dihydrofolate; Folate; 4-Aminobenzoate; Sepiapterin; Dihydropteroate; 5,6,7,8-Tetrahydromethanopterin; 6-(Hydroxymethyl)-7,8-dihydropterin; 2,5-Diamino-6-(5-phospho-D-ribosylamino)pyrimidin-4(3H)-one; Pyrimidodiazepine; 7,8-Dihydrobiopterin; THF-polyglutamate; 6-Pyruvoyltetrahydropterin; 6-Lactoyl-5,6,7,8-tetrahydropterin; 6-Hydroxymethyl-7,8-dihydropterin diphosphate; 7,8-Dihydroneopterin; 7,8-Dihydroneopterin 3'-triphosphate; Formamidopyrimidine nucleoside triphosphate; 2,5-Diaminopyrimidine nucleoside triphosphate; Molybdopterin; Dihydroneopterin phosphate; Neopterin; 7,8-Dihydromethanopterin; 2,5-Diamino-6-(5'-triphosphoryl-3',4'-trihydroxy-2'-oxopentyl)-amino-4-oxopyrimidine; Biopterin; THF-L-glutamate; 4-Amino-4-deoxychorismate; 4a-Hydroxytetrahydrobiopterin; 7-Cyano-7-carbaguanine; 7-Aminomethyl-7-carbaguanine; Molybdoenzyme molybdenum cofactor; Precursor Z; Tetrahydrosarcinapterin; Adenylated molybdopterin; Guanylyl molybdenum cofactor; 6-Carboxy-5,6,7,8-tetrahydropterin; 7-Carboxy-7-carbaguanine; L-threo-Tetrahydrobiopterin; 4-(beta-D-Ribofuranosyl)aniline 5'-phosphate; N-[(7,8-Dihydropterin-6-yl)methyl]-4-(beta-D-ribofuranosyl)aniline 5'-phosphate; 7,8-Dihydroneopterin 2'-phosphate; 7,8-Dihydroneopterin 2',3'-cyclic phosphate; 5,6,7,8-Tetrahydromonapterin; 7,8-Dihydromonapterin; 7,8-Dihydroxanthopterin; 7,8-Dihydromonapterin 3'-triphosphate; 4-(beta-D-Ribofuranosyl)phenol 5'-phosphate; (8S)-3',8-Cyclo-7,8-dihydroguanosine 5'-triphosphate; Cytidylyl molybdenum cofactor; Thio-molybdenum cofactor; 6-(1'-Hydroxy-2'-oxopropyl)-tetrahydropterin

Related pathways
- Purine metabolism; Phenylalanine, tyrosine and tryptophan biosynthesis; One carbon pool by folate; Methane metabolism
